SRR9206473.asm1 (Gibbons-Lab/2021_microbiome_course_data): Amino acid metabolism: Valine, Leucine and Isoleucine biosynthesis
Organism: an organism or community that the file does not name
3 reactions and 3 genes.
The model file names no subsystems; reactions are grouped by the subsystem or pathway that their identifiers have in BiGG, VMH, KEGG or MetaCyc, so a group may be only a fragment of its pathway.

1. Acetolactate synthase (step 2)
   2-(alpha-Hydroxyethyl)thiamine diphosphate + Pyruvate => (S)-2-Acetolactate + Thiamine diphosphate  (cytosol)
   Genes: k141_1218_147 or k141_4268_21

2. Ketol-acid reductoisomerase
   (S)-2-Aceto-2-hydroxybutanoate => (R)-3-Hydroxy-3-methyl-2-oxopentanoate  (cytosol)
   Genes: k141_1218_150

3. Ketol-acid reductoisomerase, (R)-2,3-Dihydroxy-3-methylpentanoate forming
   (R)-3-Hydroxy-3-methyl-2-oxopentanoate + H+ + NADPH => (R)-2,3-Dihydroxy-3-methylpentanoate + NADP+  (cytosol)
   Genes: k141_1218_150